One subsystem of Skeletal Muscle ['T1(81398)'] (ACabbia/tissueModels-distance), a genome-scale metabolic model of an organism or community that the file does not name: 6 reactions and 6 genes.
The model file names no subsystems; reactions are grouped by the subsystem or pathway that their identifiers have in BiGG, VMH, KEGG or MetaCyc, so a group may be only a fragment of its pathway.

- 2-oxoadipate(2-) + coenzyme A(4-) + NAD(1-) → carbon dioxide + glutaryl-CoA(5-) + NADH(2-) in the mitochondrion. 2-Oxoadipate:lipoamde 2-oxidoreductase(decarboxylating and acceptor-succinylating) (mitochondria) (EC 1.2.1.52, 1.2.4.2, 1.8.1.4), encoded by HGNC:21350 and HGNC:2898 and HGNC:2911 and HGNC:8124.
- water + NAD(1-) + L-saccharopinate(1-) ⇌ L-allysine + L-glutamate(1-) + proton + NADH(2-) in the mitochondrion. N6-(L-1,3-Dicarboxypropyl)-L-lysine:NAD+ oxidoreductase; N6-(L-1,3-Dicarboxypropyl)-L-lysine:NAD+ oxidoreductase (L-glutamate-forming) Lysine degradation EC:1.5.1.9, encoded by HGNC:17366.
- L-allysine + water + NAD(1-) → L-2-aminoadipate(1-) + 2 proton + NADH(2-) in the mitochondrion. L-aminoadipate-semialdehyde dehydrogenase (NADH), mitochondrial (EC 1.2.1.31), no gene assigned.
- L-2-aminoadipate(1-) + 2-oxoglutarate(2-) ⇌ 2-oxoadipate(2-) + L-glutamate(1-) in the mitochondrion. L-2-Aminoadipate:2-oxoglutarate aminotransferase Lysine biosynthesis / Lysine degradation EC:2.6.1.39, encoded by HGNC:17929.
- 2-oxoglutarate(2-) + proton + L-lysinium(1+) + NADPH(4-) → water + NADP(3-) + L-saccharopinate(1-) in the mitochondrion. saccharopine dehydrogenase (NADP, L-lysine forming), mitochondrial (EC 1.5.1.8), encoded by HGNC:17366.
- water + NADP(3-) + L-saccharopinate(1-) → L-allysine + L-glutamate(1-) + proton + NADPH(4-) in the mitochondrion. saccharopine dehydrogenase (NAD, L-glutamate forming), mitochondrial (EC 1.5.1.10, 1.5.1.9), encoded by HGNC:17366.

Subsystem: Lysine metabolism